Arginine and proline metabolism in Escherichia coli 2845350
Subsystem of AGORA2 Escherichia coli 2845350, a genome-scale metabolic model of Escherichia coli 2845350, version 2.01. It holds 44 reactions and 66 genes.

1. 1-Pyrroline-4-hydroxy-2-carboxylate aminohydrolase (decyclizing), EC 3.5.4.22
   1-Pyrroline-4-hydroxy-2-carboxylate + H2O + H+ <-> 2,5-Dioxopentanoate + Ammonium  (cytosol)
   Genes: EC2845350_RS02875

2. 5-deoxyadenosine nuclosidase
   5-Deoxyadenosine + H2O -> 5-deoxyribose + Adenine  (cytosol)

3. Trans-aconitate methyltransferase, EC 2.1.1.144
   trans-Aconitate + S-Adenosyl-L-methionine -> E-3-carboxy-2-pentenedioate 6-methyl ester + S-Adenosyl-L-homocysteine  (cytosol)
   Genes: EC2845350_RS09765 or WP_001286597.1

4. S-Adenosyl-L-methionine:[myelin-basic-protein]-arginine N-omega methyltransferase
   S-Adenosyl-L-methionine + [Myeline basic protein] L-arginine <-> S-Adenosyl-L-homocysteine + H+ + [Myeline basic protein] N(omega)-methyl-L-arginine  (cytosol)
   Genes: WP_000095995.1

5. acetylornithine transaminase, EC 2.6.1.11
   N(2)-acetyl-L-ornithine + 2-Oxoglutarate <-> 2-acetamido-5-oxopentanoate + L-glutamate  (cytosol)
   Genes: 1116124.3.4483_7.peg

6. glutamate 5-kinase, EC 2.7.2.11
   ATP + L-glutamate -> ADP + L-Glutamate 5-phosphate  (cytosol)
   Genes: 1116124.3.393.peg

7. Glutamate-5-semialdehyde dehydrogenase, reversible, EC 1.2.1.41
   L-Glutamate 5-phosphate + H+ + NADPH <-> L-Glutamate 5-semialdehyde + NADP+ + phosphate  (cytosol)
   Genes: EC2845350_RS02080

8. ornithine transacetylase, EC 2.3.1.35
   N(2)-acetyl-L-ornithine + L-glutamate <-> N-acetyl-L-glutamate(2-) + Ornithine  (cytosol)
   Genes: 1116124.3.4482_17.peg

9. acetylglutamate kinase, EC 2.7.2.8
   N-acetyl-L-glutamate(2-) + ATP -> N-acetyl-L-gamma-glutamyl phosphate(3-) + ADP  (cytosol)
   Genes: (EC2845350_RS22950 or WP_001295507.1) or (WP_001295507.1 or EC2845350_RS22950)

10. L-Arginine:glycine amidinotransferase
   4-Aminobutanoate + L-arginine <-> 4-Guanidinobutanoate + Ornithine  (cytosol)
   Genes: WP_000130189.1 or EC2845350_RS25810 or EC2845350_RS14675 or WP_001720379.1 or EC2845350_RS05730 or EC2845350_RS22890

11. 4-Guanidinobutanoate amidinohydrolase
   4-Guanidinobutanoate + H2O <-> 4-Aminobutanoate + Urea  (cytosol)
   Genes: WP_001295686.1 or EC2845350_RS02500

12. Adenosylmethionine Decarboxylase, EC 4.1.1.50
   S-Adenosyl-L-methionine + H+ -> S-Adenosylmethioninamine + CO2  (cytosol)
   Genes: EC2845350_RS01275

13. allophanate hydrolase, EC 3.5.1.54
   Allophanate + H2O + 3 H+ -> 2 CO2 + 2 Ammonium  (cytosol)
   Genes: EC2845350_RS04645 and EC2845350_RS04640

14. amidase, EC 3.5.1.4
   4-Guanidinobutanamide + H2O -> 4-Guanidinobutanoate + Ammonium  (cytosol)
   Genes: EC2845350_RS01960

15. amidase, EC 3.5.1.4
   H2O + 2-Phenylacetamide -> Ammonium + phenylacetate  (cytosol)
   Genes: EC2845350_RS01960

16. amidase, EC 3.5.1.4
   Acetamide + H2O -> Acetate + Ammonium  (cytosol)
   Genes: EC2845350_RS01960

17. amidase, EC 3.5.1.4
   Acrylamide + H2O -> acrylate + Ammonium  (cytosol)
   Genes: EC2845350_RS01960

18. arginine decarboxylase, EC 4.1.1.19
   L-arginine + H+ -> agmatinium(2+) + CO2  (cytosol)
   Genes: EC2845350_RS23730 or EC2845350_RS16980 or (WP_001295380.1 or WP_000978651.1)

19. agmatinase, EC 3.5.3.11
   agmatinium(2+) + H2O -> Putrescine + Urea  (cytosol)
   Genes: WP_000105566.1 or EC2845350_RS16975

20. Spermidine:putrescine 4-aminobutyltransferase
   Putrescine + Spermidine <-> trimethylenediaminium + Homospermidine  (cytosol)
   Genes: EC2845350_RS22845 or WP_001295694.1

21. Putrescine:putrescine 4-aminobutyltransferase (ammonia-forming)
   2 Putrescine <-> Homospermidine + Ammonium  (cytosol)
   Genes: EC2845350_RS22845 or WP_001295694.1

22. Putrescine Transaminase, EC 2.6.1.29
   2-Oxoglutarate + Putrescine -> 4-Aminobutanal + L-glutamate  (cytosol)
   Genes: WP_001301395.1 or EC2845350_RS18445

23. Arginine racemase
   L-arginine <-> D-arginine  (cytosol)
   Genes: EC2845350_RS22350 or EC2845350_RS14150

24. Arginine succinyltransferase, EC 2.3.1.109
   L-arginine + Succinyl-CoA -> CoA + H+ + N2-Succinyl-L-arginine  (cytosol)
   Genes: WP_000989419.1 or EC2845350_RS10780

25. Succinylarginine dihydrolase, EC 2.6.1.69
   2 H2O + 2 H+ + N2-Succinyl-L-arginine -> CO2 + 2 Ammonium + N2-Succinyl-L-ornithine  (cytosol)
   Genes: EC2845350_RS10770 or WP_001427699.1

26. Succinylornithine transaminase, EC 2.6.1.81
   2-Oxoglutarate + N2-Succinyl-L-ornithine -> L-glutamate + N2-Succinyl-L-glutamate 5-semialdehyde  (cytosol)
   Genes: EC2845350_RS10785

27. Succinylglutamic semialdehyde dehydrogenase, EC 1.2.1.71
   H2O + NAD+ + N2-Succinyl-L-glutamate 5-semialdehyde -> 2 H+ + NADH + N2-Succinyl-L-glutamate  (cytosol)
   Genes: EC2845350_RS10775

28. Succinylglutamate desuccinylase, EC 3.5.1.96
   H2O + N2-Succinyl-L-glutamate -> L-glutamate + Succinate  (cytosol)
   Genes: (WP_000368506.1 or EC2845350_RS10765) or (WP_000368506.1 or EC2845350_RS10765)

29. Carbamate kinase
   ATP + CO2 + Ammonium -> ADP + Carbamoyl phosphate + 2 H+  (cytosol)
   Genes: EC2845350_RS02435 or WP_000661620.1 or WP_001400016.1 or EC2845350_RS03425

30. N-acetylornithine carbamoyltransferase, EC 2.1.3.9
   N(2)-acetyl-L-ornithine + Carbamoyl phosphate -> N-Acetyl-L-citrulline + phosphate  (cytosol)
   Genes: EC2845350_RS14680 or EC2845350_RS16965 or WP_001720500.1 or WP_001400793.1

31. Creatinine iminohydrolase
   creatinine + H2O + H+ <-> N-Methylhydantoin + Ammonium  (cytosol)
   Genes: WP_001720277.1 or (EC2845350_RS08350 or WP_001176295.1)

32. L-Erythro-4-Hydroxyglutamate:2-Oxoglutarate Aminotransferase, EC 2.6.1.1
   2-Oxoglutarate + erythro-4-hydroxy-L-glutamate(1-) -> 4-hydroxy-2-oxoglutarate(2-) + L-glutamate  (cytosol)
   Genes: EC2845350_RS06300 or WP_000462687.1

33. 2-dehydro-3-deoxy-phosphogluconate aldolase, EC 4.1.2.14
   4-hydroxy-2-oxoglutarate(2-) <-> glyoxylate + Pyruvate  (cytosol)
   Genes: (EC2845350_RS11350 and EC2845350_RS11350) or EC2845350_RS11350

34. gamma-glutamyl-gamma aminobutyric acid dehydrogenase, EC 1.2.1.-
   gamma-glutamyl-gamma-butyraldehyde + H2O + NADP+ <-> gamma-glutamyl-gamma aminobutyric acid + 2 H+ + NADPH  (cytosol)
   Genes: EC2845350_RS08485 or (EC2845350_RS20220 or WP_000799956.1)

35. Gamma-glutamyl-gamma aminobutyric acid dehydrogenase, NAD, EC 1.2.1.-
   gamma-glutamyl-gamma-butyraldehyde + H2O + NAD+ <-> gamma-glutamyl-gamma aminobutyric acid + 2 H+ + NADH  (cytosol)
   Genes: EC2845350_RS08485 or (WP_000799956.1 or EC2845350_RS20220)

36. methylthioadenosine nucleosidase, EC 3.2.2.16
   5-Methylthioadenosine + H2O -> 5-Methylthio-D-ribose + Adenine  (cytosol)
   Genes: EC2845350_RS01470 and EC2845350_RS01470

37. L-ProlineNADP+ 5-oxidoreductase, EC 1.5.1.2
   NADP+ + L-proline <-> 1-Pyrroline-5-carboxylate + 2 H+ + NADPH  (cytosol)
   Genes: EC2845350_RS02730 or WP_001295331.1

38. L-ProlineNAD+ 5-Oxidoreductase, EC 1.5.1.2, 1.5.99.8
   NAD+ + L-proline -> 1-Pyrroline-5-carboxylate + 2 H+ + NADH  (cytosol)
   Genes: EC2845350_RS02730 or WP_001295331.1

39. Proline Dehydrogenase, EC 1.5.-.-, 1.5.99.8
   FAD + L-proline -> 1-Pyrroline-5-carboxylate + FADH2 + H+  (cytosol)
   Genes: EC2845350_RS06730

40. Proline dehydrogenase (trans-4-Hydroxy-L-proline), EC 1.5.99.8
   trans-4-hydroxy-L-proline + FAD <-> L-1-Pyrroline-3-hydroxy-5-carboxylate + FADH2 + H+  (cytosol)
   Genes: EC2845350_RS06730

41. Glutathionylspermidine amidase, EC 3.5.1.78
   Glutathionylspermidine + H2O -> Reduced glutathione + Spermidine  (cytosol)
   Genes: EC2845350_RS18015

42. Glutathionylspermidine synthetase, EC 6.3.1.8
   ATP + Reduced glutathione + Spermidine -> ADP + Glutathionylspermidine + H+ + phosphate  (cytosol)
   Genes: EC2845350_RS18015

43. Spermidine acetyltransferase, EC 2.3.1.57
   Acetyl-CoA + Spermidine -> N(1)-acetylspermidinium(2+) + CoA + H+  (cytosol)
   Genes: WP_001138581.1 or EC2845350_RS09925

44. Spermidine acetyltransferase (N8), EC 2.3.1.57, 2.6.1.29
   Acetyl-CoA + Spermidine -> CoA + H+ + N(8)-acetylspermidinium(2+)  (cytosol)
   Genes: EC2845350_RS09925 or WP_001138581.1